One subsystem of SRR9220620.asm1 (Gibbons-Lab/2021_microbiome_course_data), a genome-scale metabolic model of an organism or community that the file does not name: 5 reactions and 16 genes.
The model file names no subsystems; reactions are grouped by the subsystem or pathway that their identifiers have in BiGG, VMH, KEGG or MetaCyc, so a group may be only a fragment of its pathway.

1. Menaquinol oxidase  71 protons
   2 H+ [cytosol] + Menaquinol 7 [cytosol] + 0.5 O2 [cytosol] -> H2O [cytosol] + 2 H+ [extracellular space] + Menaquinone 7 [cytosol]
   Genes: (k141_112_59 and k141_112_60) or (k141_15_29 and k141_28_40) or (k141_139_86 and k141_139_87 and k141_15_29 and k141_28_40)
   MetaNetX MNXR97037

2. Menauinol oxidase  72 protons
   4 H+ [cytosol] + Menaquinol 7 [cytosol] + 0.5 O2 [cytosol] -> H2O [cytosol] + 4 H+ [extracellular space] + Menaquinone 7 [cytosol]
   Genes: k141_112_59 and k141_112_60 and k141_112_61
   MetaNetX MNXR97038

3. FMN reductase  NADPH dependent
   FMN C17H19N4O9P + H+ + NADPH -> Flavin mononucleotide reduced C17H21N4O9P + NADP+  (cytosol)
   Genes: k141_139_52
   MetaNetX MNXR99608

4. Heme O synthase, EC 2.5.1.-
   Farnesyl diphosphate + H2O + Protoheme -> Heme O C49H56FeN4O5 + Diphosphate  (cytosol)
   Genes: k141_112_57
   Rhea 28070, 28071; KEGG R07411; MetaNetX MNXR100596

5. Nitrate reductase
   2 H+ [cytosol] + Menaquinol 7 [cytosol] + Nitrate [cytosol] -> H2O [cytosol] + 2 H+ [extracellular space] + Menaquinone 7 [cytosol] + Nitrite [cytosol]
   Genes: k141_39_28 or (k141_24_3 and k141_39_28) or (k141_35_29 and k141_42_55 and k141_42_58) or (k141_42_55 and k141_42_56 and k141_42_57)
   MetaNetX MNXR102059

Genes: k141_112_59, k141_112_60, k141_15_29, k141_28_40, k141_139_86, k141_139_87, k141_112_61, k141_139_52, k141_112_57, k141_39_28, k141_24_3, k141_35_29, k141_42_55, k141_42_58, k141_42_56, k141_42_57

Subsystem: Membrane bioenergetics